One subsystem of GCA_006742065.1 (dienerlab/2026_strain_course), a genome-scale metabolic model of an organism or community that the file does not name: 15 reactions and 7 genes.

1. ATP:acetate phosphotransferase, EC 2.7.2.7, 2.7.2.1, 2.7.2.15, 2.7.2.14
   ATP + Acetate <=> ADP + Acetylphosphate  (cytosol)
   Genes: AP019716_1_2448

2. acetyl-CoA:phosphate acetyltransferase, EC 2.3.1.8
   Phosphate + Acetyl-CoA <=> CoA + Acetylphosphate  (cytosol)
   Genes: AP019716_1_225 or AP019716_1_2449

3. 5,10-methylenetetrahydrofolate:NADP+ oxidoreductase, EC 1.5.1.5
   NADP + 5-10-Methylenetetrahydrofolate <=> NADPH + 5-10-Methenyltetrahydrofolate  (cytosol)
   Genes: AP019716_1_1412

4. 5,10-Methenyltetrahydrofolate 5-hydrolase(decyclizing), EC 3.5.4.9
   H2O + 5-10-Methenyltetrahydrofolate <=> H+ + 10-Formyltetrahydrofolate  (cytosol)
   Genes: AP019716_1_1412

5. ATP:propanoate phosphotransferase, EC 2.7.2.7, 2.7.2.1, 2.7.2.15, 2.7.2.14
   ATP + Propionate <=> ADP + Propionyl phosphate  (cytosol)
   Genes: AP019716_1_2448

6. Guanine aminohydrolase, EC 3.5.4.3
   H2O + H+ + Guanine => NH3 + XAN  (cytosol)
   Genes: AP019717_1_74

7. 2-iminopropanoate deaminase, EC 3.5.99.10
   H2O + 2-iminiopropanoate => Pyruvate + NH3  (cytosol)

8. pyruvate ferredoxin oxidoreductase, EC 1.2.7.1
   H+ + CO2 + Acetyl-CoA + 2 Reducedferredoxin <=> Pyruvate + CoA + 2 Oxidizedferredoxin  (cytosol)

9. PDH2, EC 1.2.7.1
   2 H+ + Pyruvate + CoA + FMN => CO2 + Acetyl-CoA + FMNH2  (cytosol)

10. 2-oxobutanoate:ferredoxin 2-oxidoreductase (CoA-propionylating), EC 1.2.7.1
   CoA + 2-Oxobutyrate + 2 Oxidizedferredoxin => H+ + CO2 + Propionyl-CoA + 2 Reducedferredoxin  (cytosol)

11. L-serine ammonia-lyase, EC 4.3.1.19
   L-Serine => Pyruvate + NH3  (cytosol)
   Genes: AP019716_1_2936

12. L-Serine hydro-lyase (deaminating), EC 4.3.1.17
   L-Serine <=> H2O + Dehydroalanine  (cytosol)
   Genes: AP019716_1_2936

13. 2-Aminoacrylate aminohydrolase, EC 4.3.1.17
   H2O + Dehydroalanine => Pyruvate + NH3  (cytosol)
   Genes: AP019716_1_2936

14. 5,10-Methylenetetrahydrofolate:glycine hydroxymethyltransferase, EC 2.1.2.1
   H2O + Glycine + 5-10-Methylenetetrahydrofolate <=> L-Serine + Tetrahydrofolate  (cytosol)
   Genes: AP019716_1_1331

15. 5,10-methylenetetrahydromethanopterin:glycine hydroxymethyltransferase, EC 2.1.2.1
   L-Serine + H4MPT => H2O + Glycine + 5,10-Methylenetetrahydromethanopterin  (cytosol)
   Genes: AP019716_1_1331 Closed in the default model.

Subsystem: purine nucleobases degradation II (anaerobic)